A KEGG organism pathway
Organism: Pseudomonas aeruginosa DK2 (Prokaryotes > Bacteria > other Gammaproteobacteria > Pseudomonas)
Genes are placed on KEGG's reference pathway by orthology. The organism may not use every step.

Reaction sequence 1:
1. L-Tyrosine <=> 3-(4-Hydroxyphenyl)pyruvate. L-Tyrosine + 2-Oxoglutarate <=> 3-(4-Hydroxyphenyl)pyruvate + L-Glutamate (R00734, EC 2.6.1.1, 2.6.1.57, 2.6.1.9). Catalysed by aspartate aminotransferase: PADK2_21350; histidinol-phosphate aminotransferase: PADK2_08510, PADK2_12585, PADK2_23165; aromatic-amino-acid transaminase: PADK2_08635.
2. 3-(4-Hydroxyphenyl)pyruvate => Homogentisate. 3-(4-Hydroxyphenyl)pyruvate + Oxygen <=> Homogentisate + CO2 (R02521, EC 1.13.11.27). Catalysed by 4-hydroxyphenylpyruvate dioxygenase: PADK2_21375.
3. Homogentisate => 4-Maleylacetoacetate. Homogentisate + Oxygen <=> 4-Maleylacetoacetate (R02519, EC 1.13.11.5). Catalysed by homogentisate 1,2-dioxygenase: PADK2_15605.
4. 4-Maleylacetoacetate <=> 4-Fumarylacetoacetate (R03181, EC 5.2.1.2). Catalysed by maleylacetoacetate isomerase: PADK2_12880, PADK2_15615.
5. 4-Fumarylacetoacetate => Acetoacetate + Fumarate. Acetoacetate + Fumarate <=> 4-Fumarylacetoacetate + H2O (R01364, EC 3.7.1.2). Catalysed by fumarylacetoacetase: PADK2_15610.

Further reactions:
- 5-Carboxymethyl-2-hydroxymuconate <=> 5-Carboxy-2-oxohept-3-enedioate (R04379, EC 5.3.3.10). Catalysed by 5-carboxymethyl-2-hydroxymuconate isomerase: PADK2_15825.
- 3,4-Dihydroxyphenylacetaldehyde => 3,4-Dihydroxyphenylacetate. 3,4-Dihydroxyphenylacetaldehyde + NAD+ + H2O <=> 3,4-Dihydroxyphenylacetate + NADH + H+ (R03300, EC 1.2.1.39). Catalysed by phenylacetaldehyde dehydrogenase: PADK2_03960.
- Tyramine => 4-Hydroxyphenylacetaldehyde. Tyramine + H2O + Oxygen <=> 4-Hydroxyphenylacetaldehyde + Ammonia + Hydrogen peroxide (R02382, EC 1.4.3.4). Catalysed by monoamine oxidase: PADK2_02120.
- 4-Hydroxyphenylacetaldehyde <=> 4-Hydroxyphenylacetate. 4-Hydroxyphenylacetaldehyde + NAD+ + H2O <=> 4-Hydroxyphenylacetate + NADH + H+ (R02695, EC 1.2.1.39). Catalysed by phenylacetaldehyde dehydrogenase: PADK2_03960.
- 2,5-Dihydroxybenzoate => Maleylpyruvate. 2,5-Dihydroxybenzoate + Oxygen <=> Maleylpyruvate (R02656, EC 1.13.11.4). Catalysed by gentisate 1,2-dioxygenase: PADK2_12895.
- 3-Fumarylpyruvate => Pyruvate + Fumarate. 3-Fumarylpyruvate + H2O <=> Fumarate + Pyruvate (R01085, EC 3.7.1.20). Catalysed by fumarylpyruvate hydrolase: PADK2_12890.
- 4-Hydroxyphenylacetate => 3,4-Dihydroxyphenylacetate. 4-Hydroxyphenylacetate + Oxygen + NADH + H+ <=> 3,4-Dihydroxyphenylacetate + NAD+ + H2O (R02698, EC 1.14.14.9). Catalysed by 4-hydroxyphenylacetate 3-monooxygenase: PADK2_03870; flavin reductase (NADH): PADK2_03865.
- Succinate semialdehyde => Succinate. Succinate semialdehyde + NAD+ + H2O <=> Succinate + NADH + H+ (R00713, EC 1.2.1.16). Catalysed by succinate-semialdehyde dehydrogenase / glutarate-semialdehyde dehydrogenase: gabD (PADK2_01315).
- Succinate semialdehyde => Succinate. Succinate semialdehyde + NADP+ + H2O <=> Succinate + NADPH + H+ (R00714, EC 1.2.1.16, 1.2.1.79). Catalysed by succinate-semialdehyde dehydrogenase / glutarate-semialdehyde dehydrogenase: gabD.
- Dopamine => 3,4-Dihydroxyphenylacetaldehyde. Dopamine + H2O + Oxygen <=> 3,4-Dihydroxyphenylacetaldehyde + Ammonia + Hydrogen peroxide (R04300, EC 1.4.3.4). Catalysed by monoamine oxidase: PADK2_02120.
- 3-Methoxytyramine => 3-Methoxy-4-hydroxyphenylacetaldehyde. 3-Methoxytyramine + H2O + Oxygen <=> 3-Methoxy-4-hydroxyphenylacetaldehyde + Hydrogen peroxide + Ammonia (R04890, EC 1.4.3.4). Catalysed by monoamine oxidase: PADK2_02120.
- L-Noradrenaline => 3,4-Dihydroxymandelaldehyde. L-Noradrenaline + H2O + Oxygen <=> 3,4-Dihydroxymandelaldehyde + Ammonia + Hydrogen peroxide (R02532, EC 1.4.3.4). Catalysed by monoamine oxidase: PADK2_02120.
- L-Normetanephrine => 3-Methoxy-4-hydroxyphenylglycolaldehyde. L-Normetanephrine + H2O + Oxygen <=> 3-Methoxy-4-hydroxyphenylglycolaldehyde + Ammonia + Hydrogen peroxide (R04893, EC 1.4.3.4). Catalysed by monoamine oxidase: PADK2_02120.
- L-Adrenaline => 3,4-Dihydroxymandelaldehyde. L-Adrenaline + H2O + Oxygen <=> 3,4-Dihydroxymandelaldehyde + Methylamine + Hydrogen peroxide (R02919, EC 1.4.3.4). Catalysed by monoamine oxidase: PADK2_02120.
- L-Metanephrine => 3-Methoxy-4-hydroxyphenylglycolaldehyde. L-Metanephrine + H2O + Oxygen <=> 3-Methoxy-4-hydroxyphenylglycolaldehyde + Hydrogen peroxide + Methylamine (R04894, EC 1.4.3.4). Catalysed by monoamine oxidase: PADK2_02120.
- 3-Hydroxyphenylacetate => 3,4-Dihydroxyphenylacetate. 3-Hydroxyphenylacetate + Oxygen + NADH + H+ <=> 3,4-Dihydroxyphenylacetate + NAD+ + H2O (R03299, EC 1.14.14.9). Catalysed by 4-hydroxyphenylacetate 3-monooxygenase: PADK2_03870; flavin reductase (NADH): PADK2_03865.
- 3,4-Dihydroxyphenylethyleneglycol <=> 3,4-Dihydroxymandelaldehyde. 3,4-Dihydroxyphenylethyleneglycol + NAD+ <=> 3,4-Dihydroxymandelaldehyde + NADH + H+ (R04880, EC 1.1.1.1). Catalysed by S-(hydroxymethyl)glutathione dehydrogenase / alcohol dehydrogenase: PADK2_06195; alcohol dehydrogenase, propanol-preferring: PADK2_28870.

This pathway is Tyrosine metabolism - Pseudomonas aeruginosa DK2.
KEGG pathway pdk00350
Class: Metabolism > Amino acid metabolism

Modules complete in this genome:
- Tyrosine degradation, tyrosine => homogentisate (M00044)
